Biotin metabolism in Escherichia coli KTE169
Subsystem of AGORA2 Escherichia coli KTE169, a genome-scale metabolic model of Escherichia coli KTE169, version 2.01. It holds 19 reactions and 12 genes.

reaction | equation | compartment | EC | gene rule | PMID
AOXSr: 8-amino-7-oxononanoate synthase | L-alanine + H+ + Pimeloyl-CoA <-> 8-Amino-7-oxononanoate + CO2 + CoA | cytosol | 2.3.1.47 | - | -
AMAOTr: adenosylmethionine-8-amino-7-oxononanoate transaminase | 8-Amino-7-oxononanoate + S-Adenosyl-L-methionine <-> S-Adenosyl-4-methylthio-2-oxobutanoate + 7,8-Diaminononanoate | cytosol | 2.6.1.62 | 1182736.3.851.peg | -
DBTS: dethiobiotin synthase | ATP + CO2 + 7,8-Diaminononanoate -> ADP + Dethiobiotin + 3 H+ + phosphate | cytosol | 6.3.3.3 | 1182736.3.1760.peg or 1182736.3.855.peg | -
BTS4: Biotin synthase | S-Adenosyl-L-methionine + Dethiobiotin + Sulfur -> Biotin + 5-Deoxyadenosine + H+ + L-methionine | cytosol | 2.8.1.6 | 1182736.3.852.peg | -
BAAH: Biotin-amide amidohydrolase | Biotin amide + H2O <-> Biotin + Ammonium | cytosol | - | WP_001298411.1 or A31M_RS00075 | -
BSORx: Biotin sulfoxide reductase | d-biotin d-sulfoxide + H+ + NADH -> Biotin + H2O + NAD+ | cytosol | 1.-.-.- | A31M_RS02170 | -
BSORy: Biotin sulfoxide reductase | d-biotin d-sulfoxide + H+ + NADPH -> Biotin + H2O + NADP+ | cytosol | 1.-.-.- | A31M_RS02170 | -
BTNCLi: biotin-carboxyl-carrier-protein:carbon-dioxide ligase (ADP-forming) | Holocarboxylase (biotin covalent bound to Lys residue of apoC) + ATP + Bicarbonate -> ADP + Carboxybiotin-carboxyl-carrier protein + H+ + phosphate | cytosol | - | (A31M_RS22850 and A31M_RS03740 and A31M_RS03745 and unknown gene) or WP_000815579.1 | -
BTND1: Biotinidase (Biotin) | Biocytin + H2O -> Biotin + L-lysine | cytosol | 3.5.1.12 | WP_001298411.1 or A31M_RS00075 | -
MALCOAMT: Malonyl-CoA methyltransferase BioC | S-Adenosyl-L-methionine + Malonyl-CoA -> S-Adenosyl-L-homocysteine + Malonyl-CoA methyl ester | cytosol | 2.1.1.197 | - | -
MALCOACD: Malonyl-CoA condensation catalyzed by FabH | H+ + Malonyl-[acyl-carrier protein] + Malonyl-CoA methyl ester -> 3-ketoglutaryl-ACP methyl ester + CO2 + CoA | cytosol | - | - | -
3OAACPR1: 3-ketoacyl-ACP-reductase (FabG) | 3-ketoglutaryl-ACP methyl ester + H+ + NADPH -> 3-hydroxyglutaryl-ACP methyl ester + NADP+ | cytosol | - | - | -
3HACPR1: 3-hydroxyacyl-ACP-dehydratase (FabZ) | 3-hydroxyglutaryl-ACP methyl ester -> Enoylglutaryl-ACP methyl ester + H2O | cytosol | - | - | -
EACPR1: Enoyl-ACP-reductase (FabI) | Enoylglutaryl-ACP methyl ester + H+ + NADPH -> Glutaryl-ACP methyl ester + NADP+ | cytosol | - | - | -
GACPCD: Glutaryl-ACP condensation catalyzed by FabB or FabF | Glutaryl-ACP methyl ester + H+ + Malonyl-[acyl-carrier protein] -> 3-ketopimeloyl-ACP methyl ester + acyl carrier protein + CO2 | cytosol | - | - | -
3OAACPR2: 3-ketoacyl-ACP-reductase (FabG) | 3-ketopimeloyl-ACP methyl ester + H+ + NADPH -> 3-hydroxypimeloyl-ACP methyl ester + NADP+ | cytosol | - | - | -
3HACPR2: 3-hydroxyacyl-ACP-dehydratase (FabZ) | 3-hydroxypimeloyl-ACP methyl ester -> Enoylpimeloyl-ACP methyl ester + H2O | cytosol | - | - | -
EACPR2: Enoyl-ACP-reductase (FabI) | Enoylpimeloyl-ACP methyl ester + H+ + NADPH -> NADP+ + Pimeloyl-ACP methyl ester | cytosol | - | - | -
PMACPME: Cleavage of ester from pimeloyl-ACP methyl ester (BioH) | H2O + Pimeloyl-ACP methyl ester -> H+ + methanol + Pimeloyl-ACP | cytosol | 3.1.1.85 | 1182736.3.3821_4.peg | -

Genes: 1182736.3.851.peg, WP_001298411.1, A31M_RS00075, A31M_RS02170, A31M_RS22850, A31M_RS03740, A31M_RS03745, WP_000815579.1, 1182736.3.852.peg, 1182736.3.1760.peg, 1182736.3.855.peg, 1182736.3.3821_4.peg